One subsystem of modelDecompSCT_new2 (opencobra/COBRA.papers), a genome-scale metabolic model of Homo sapiens: 19 reactions and 30 genes.

reaction | equation | compartment | EC | gene rule | PMID
Galnac Transferase, Golgi Apparatus | Uridine-5'-Diphosphate-N-Acetyl-D-Galactosamine + Protein-Linked Serine Or Threonine Residue (O-Glycosylation Site) -> Proton + Uridine Diphosphate + Tn Antigen | several | - | GALNT8 or GALNT12 or GALNT1 or GALNT9 or GALNT4 or GALNT10 or GALNT13 or GALNT6 or GALNT15 or GALNT5 or GALNT10 or GALNT2 or GALNT7 or GALNT8 or GALNT14 or GALNT11 or GALNT3 | -
Core 3 Beta-GlcNac-Transferase, Golgi Apparatus | Uridine-5'-Diphosphate-N-Acetyl-Alpha-D-Glucosamine + Tn Antigen -> Proton + Uridine Diphosphate + Core 3 | several | 2.4.1.147 | B3GNT6 | -
Core 4 Beta6-Galnac-Transferase, Golgi Apparatus | Uridine-5'-Diphosphate-N-Acetyl-Alpha-D-Glucosamine + Core 3 -> Proton + Uridine Diphosphate + Core 4 | several | 2.4.1.148 | GCNT3 | -
Core 5 Alpha-Galnac-Transferase, Golgi Apparatus | Uridine-5'-Diphosphate-N-Acetyl-D-Galactosamine + Tn Antigen -> Proton + Uridine Diphosphate + Core 5 | several | - | - | -
Core 6 Beta-GlcNac-Transferase A, Golgi Apparatus | Uridine-5'-Diphosphate-N-Acetyl-Alpha-D-Glucosamine + Tn Antigen -> Proton + Uridine Diphosphate + Core 6 | several | - | GCNT1 | -
N-Acetylgalactosamine 4-Beta-Galactosyltransferase, Golgi Apparatus | Uridine-5'-Diphosphate-D-Galactose + Core 6 -> Proton + Uridine Diphosphate + F1Alpha | several | - | - | -
Core 7 Alpha-Galnac-Transferase, Golgi Apparatus | Uridine-5'-Diphosphate-N-Acetyl-D-Galactosamine + Tn Antigen -> Proton + Uridine Diphosphate + Core 7 | several | - | - | -
N-Acetylgalactosamine 3-Alpha-Galactosyltransferase, Golgi Apparatus | Uridine-5'-Diphosphate-D-Galactose + Tn Antigen -> Proton + Uridine Diphosphate + Core 8 | several | - | - | -
N-Acetylgalactosamine 3-Beta-Galactosyltransferase, Golgi Apparatus | Uridine-5'-Diphosphate-D-Galactose + Tn Antigen -> Proton + Uridine Diphosphate + T-Antigen (Core 1) | several | 2.4.1.122 | C1GALT1 | -
Alpha 1, 4-N-Acetylglucosaminyltransferase, Golgi Apparatus | T-Antigen (Core 1) + Uridine-5'-Diphosphate-N-Acetyl-Alpha-D-Glucosamine -> Proton + Uridine Diphosphate + GlcNac-Alpha-1,4-Core 1 | several | - | A4GNT | -
Core 2 Acetylglucosaminyltransferase, Golgi Apparatus | T-Antigen (Core 1) + Uridine-5'-Diphosphate-N-Acetyl-Alpha-D-Glucosamine -> Proton + Uridine Diphosphate + Core 2 | several | 2.4.1.102 | GCNT3 or GCNT1 or GCNT4 | -
Alpha 1, 4-N-Acetylglucosaminyltransferase, Golgi Apparatus | Uridine-5'-Diphosphate-N-Acetyl-Alpha-D-Glucosamine + Core 2 -> Proton + Uridine Diphosphate + GlcNac-Alpha-1,4-Core 2 | several | - | A4GNT | -
Beta-Galactoside Alpha-2, 3-Sialyltransferase (T Antigen) | T-Antigen (Core 1) + Cytidine-5'-Monophosphate-N-Acetyl-Beta-Neuraminate -> Proton + Cytidine 5'-Monophosphate + Sialyl-T Antigen | several | - | ST3GAL1 or ST3GAL1 | -
Alpha-N-Acetylgalactosaminide Alpha-2, 6-Sialyltransferase | Cytidine-5'-Monophosphate-N-Acetyl-Beta-Neuraminate + Sialyl-T Antigen -> Proton + Cytidine 5'-Monophosphate + Disialyl-T Antigen | several | - | ST6GALNAC1 | -
Alpha-N-Acetylgalactosaminide Alpha-2, 6-Sialyltransferase | Cytidine-5'-Monophosphate-N-Acetyl-Beta-Neuraminate + Tn Antigen -> Proton + Cytidine 5'-Monophosphate + Sialyl-Tn Antigen | several | 2.4.99.3 | ST6GALNAC1 | -
Beta-1, 3-Galactosyl-O-Glycosyl-Glycoprotein Beta-1, 6-N-Acetylglucosaminyltransferase | Uridine-5'-Diphosphate-N-Acetyl-Alpha-D-Glucosamine + Tn Antigen -> Uridine Diphosphate + (GalNAc)1 (GlcNAc)1 (Ser/Thr)1 | several | - | GCNT3 or GCNT4 or GCNT1 | -
HMR 7181 | Uridine-5'-Diphosphate-D-Galactose + (GalNAc)1 (GlcNAc)1 (Ser/Thr)1 -> Uridine Diphosphate + (Gal)1 (GalNAc)1 (GlcNAc)1 (Ser/Thr)1 | several | - | B4GALT5 | -
HMR 7197 | L-Serine -> Water + Protein-Linked Serine Residue (Glycosaminoglycan Attachment Site) | several | - | - | -
MAR07436 | Uridine-5'-Diphosphate-N-Acetyl-D-Galactosamine + Protein-Linked Serine Residue (Glycosaminoglycan Attachment Site) -> Proton + Uridine Diphosphate + Tn Antigen | several | - | GALNT16 or GALNTL5 or GALNT7 or GALNT18 or GALNT3 or GALNT12 or GALNT8 or GALNT15 or GALNT5 or GALNT6 or GALNT1 or GALNT2 or GALNT13 or GALNT14 or GALNT10 or GALNTL6 or GALNT11 or GALNT9 or GALNT17 or GALNT4 or POC1B-GALNT4 | -

Subsystem: O-glycan metabolism